A KEGG organism pathway
Organism: Listeria monocytogenes WSLC1001 (serotype 1/2a) (Prokaryotes > Bacteria > Bacilli > Listeria)
Projected from a reference pathway through KEGG orthologs, so not all of it need apply to this organism.

Reactions:
Catechol => 2-Hydroxymuconate semialdehyde. Catechol + Oxygen <=> 2-Hydroxymuconate semialdehyde (R00816, EC 1.13.11.2). Catalysed by catechol 2,3-dioxygenase: AX10_11765.
2-Hydroxymuconate <=> gamma-Oxalocrotonate (R03966, EC 5.3.2.6). Catalysed by 4-oxalocrotonate tautomerase: AX10_06895.
Acetaldehyde => Acetyl-CoA. Acetaldehyde + CoA + NAD+ <=> Acetyl-CoA + NADH + H+ (R00228, EC 1.2.1.10). Catalysed by acetaldehyde dehydrogenase / alcohol dehydrogenase: AX10_02260.
4-Methylcatechol => 2-Hydroxy-5-methyl-cis,cis-muconic semialdehyde. 4-Methylcatechol + Oxygen <=> 2-Hydroxy-5-methyl-cis,cis-muconic semialdehyde (R05295, EC 1.13.11.2). Catalysed by catechol 2,3-dioxygenase: AX10_11765.
2-Hydroxy-5-methyl-cis,cis-muconate <=> 2-Oxo-5-methyl-cis-muconate (R05389, EC 5.3.2.6). Catalysed by 4-oxalocrotonate tautomerase: AX10_06895.
2,3-Dihydroxytoluene => 2-Hydroxy-6-keto-2,4-heptadienoate. 2,3-Dihydroxytoluene + Oxygen <=> 2-Hydroxy-6-keto-2,4-heptadienoate (R04089, EC 1.13.11.2). Catalysed by catechol 2,3-dioxygenase: AX10_11765.
3-Vinylcatechol => 2-Hydroxy-6-oxoocta-2,4,7-trienoate. 3-Vinylcatechol + Oxygen <=> 2-Hydroxy-6-oxoocta-2,4,7-trienoate (R05404, EC 1.13.11.2). Catalysed by catechol 2,3-dioxygenase: AX10_11765.
1-Hydroxymethylnaphthalene => 1-Naphthaldehyde. 1-Hydroxymethylnaphthalene + NAD+ <=> 1-Naphthaldehyde + NADH + H+ (R06917, EC 1.1.1.1). Catalysed by acetaldehyde dehydrogenase / alcohol dehydrogenase: AX10_02260.
(2-Naphthyl)methanol => 2-Naphthaldehyde. (2-Naphthyl)methanol + NAD+ <=> 2-Naphthaldehyde + NADH + H+ (R06927, EC 1.1.1.1). Catalysed by acetaldehyde dehydrogenase / alcohol dehydrogenase: AX10_02260.

This pathway is Degradation of aromatic compounds - Listeria monocytogenes WSLC1001 (serotype 1/2a).
KEGG pathway lmow01220
Class: Pathway map

Microorganisms are known to be capable of degrading diverse chemical substances including man-made chemicals in the environment that are mostly aromatic compounds. This diagram illustrates combination patterns of reaction modules for biodegradation of aromatic compounds, consisting of three main types of ring dihydroxylation modules, followed by meta- or ortho-cleavage modules, together with an optional preprocessing module for converting methyl group to carboxyl group on the aromatic ring.
